Ascorbate and aldarate metabolism - Variovorax paradoxus EPS
KEGG pathway vpe00053
Organism: Variovorax paradoxus EPS (Prokaryotes > Bacteria > Betaproteobacteria > Variovorax)
Projected from a reference pathway through KEGG orthologs, so not all of it need apply to this organism.
Class: Metabolism > Carbohydrate metabolism

[Reactions]
* UDP-glucose => UDP-glucuronate. UDP-glucose + H2O + 2 NAD+ <=> UDP-glucuronate + 2 NADH + 2 H+ (R00286, EC 1.1.1.22). Catalysed by UDPglucose 6-dehydrogenase: Varpa_5657, Varpa_3050.
* L-Gulonate <=> L-Gulono-1,4-lactone. L-Gulono-1,4-lactone + H2O <=> L-Gulonate (R02933, EC 3.1.1.17). Catalysed by gluconolactonase: Varpa_2275, Varpa_1476, Varpa_0801, Varpa_1904, Varpa_4397.
* L-Ribulose 5-phosphate <=> D-Xylulose 5-phosphate (R05850, EC 5.1.3.4). Catalysed by L-ribulose-5-phosphate 4-epimerase: Varpa_2653.
* D-Glucuronolactone <=> D-Glucarate. D-Glucuronolactone + NAD+ + 2 H2O <=> D-Glucarate + NADH + H+ (R02957, EC 1.2.1.3). Catalysed by aldehyde dehydrogenase (NAD+): Varpa_2524, Varpa_1084, Varpa_4339, Varpa_0617.
* D-Glucarate <=> 5-Dehydro-4-deoxy-D-glucarate. D-Glucarate <=> 5-Dehydro-4-deoxy-D-glucarate + H2O (R02752, EC 4.2.1.40). Catalysed by glucarate dehydratase: Varpa_1903.
* 5-Dehydro-4-deoxy-D-glucarate <=> 2,5-Dioxopentanoate. 5-Dehydro-4-deoxy-D-glucarate <=> 2,5-Dioxopentanoate + H2O + CO2 (R02279, EC 4.2.1.41). Catalysed by 5-dehydro-4-deoxyglucarate dehydratase: Varpa_1900.
* 2,5-Dioxopentanoate <=> 2-Oxoglutarate. 2,5-Dioxopentanoate + NADP+ + H2O <=> 2-Oxoglutarate + NADPH + H+ (R00264, EC 1.2.1.3). Catalysed by aldehyde dehydrogenase (NAD+): Varpa_2524, Varpa_1084, Varpa_4339, Varpa_0617.
* D-Glucarate <=> 2-Dehydro-3-deoxy-D-glucarate. D-Glucarate <=> 2-Dehydro-3-deoxy-D-glucarate + H2O (R08056, EC 4.2.1.40). Catalysed by glucarate dehydratase: Varpa_1903.
* 2-Dehydro-3-deoxy-L-arabinonate <=> 2,5-Dioxopentanoate. 2-Dehydro-3-deoxy-L-arabinonate <=> 2,5-Dioxopentanoate + H2O (R02278, EC 4.2.1.43). Catalysed by 2-keto-3-deoxy-L-arabinonate dehydratase: Varpa_1121.
* D-Galacturonate => D-Galactaro-1,5-lactone. D-Galacturonate + NAD+ <=> D-Galactaro-1,5-lactone + NADH + H+ (R10841, EC 1.1.1.203). Catalysed by uronate dehydrogenase: Varpa_1897.
* L-Arabinonate <=> 2-Dehydro-3-deoxy-L-arabinonate. L-Arabinonate <=> 2-Dehydro-3-deoxy-L-arabinonate + H2O (R02522, EC 4.2.1.25). Catalysed by L-arabonate dehydrase: Varpa_4263, Varpa_1120.
* D-Galactarate <=> 5-Dehydro-4-deoxy-D-glucarate. D-Galactarate <=> 5-Dehydro-4-deoxy-D-glucarate + H2O (R05608, EC 4.2.1.42). Catalysed by galactarate dehydratase: Varpa_1892.
* 3-Dehydro-L-gulonate => 3-Dehydro-L-gulonate 6-phosphate. 3-Dehydro-L-gulonate + ATP <=> 3-Dehydro-L-gulonate 6-phosphate + ADP (R07127, EC 2.7.1.53). Catalysed by L-xylulokinase: Varpa_0393.
